Andres (Talon-Jost/SynCom): phytosterol biosynthesis (plants)
Organism: an organism or community that the file does not name
7 reactions and 5 genes.

1. ergosterol:NADP+ Delta24(24(1))-oxidoreductase (rxn03913_c0), EC 1.3.1.71
   H+ + NADPH + 5,7,22,24(28)-Ergostatetraenol -> NADP + Ergosterol  (cytosol)
   Genes: gnl_DSMZ_unitig_0_quiver_consensus_1089036_1090142

2. S-adenosyl-L-methionine:24-methylenelophenol C-methyltransferase (rxn04028_c0), EC 2.1.1.143
   S-Adenosyl-L-methionine + 24-Methylene lophenol -> H+ + S-Adenosyl-homocysteine + 24-Ethylidene lophenol  (cytosol)
   Genes: gnl_DSMZ_unitig_0_quiver_consensus_5903965_5905017 or gnl_DSMZ_unitig_0_quiver_consensus_7001237_7000155

3. rxn06655 (rxn06655_c0), EC 1.1.1.170
   3 H+ + 3 O2 + 3 NADPH + Methostenol -> 4 H2O + CO2 + 3 NADP + Lathosterol  (cytosol)
   Genes: gnl_DSMZ_unitig_0_quiver_consensus_5587308_5586325

4. 5alpha-cholest-7-en-3beta-ol, NADH:oxygen 5-oxidoreductase (rxn02371_c0), EC 1.14.19.20, 1.14.21.6
   H+ + O2 + NADH + Lathosterol -> 2 H2O + NAD + Provitamin D3  (cytosol)
   Genes: gnl_DSMZ_unitig_0_quiver_consensus_5207922_5207155

5. 5alpha-cholest-7-en-3beta-ol, NADPH:oxygen 5-oxidoreductase (rxn04993_c0), EC 1.14.19.20, 1.14.21.6
   H+ + O2 + NADPH + Lathosterol -> 2 H2O + NADP + Provitamin D3  (cytosol)
   Genes: gnl_DSMZ_unitig_0_quiver_consensus_5207922_5207155

6. 5alpha-cholest-7-en-3beta-ol, NAD(P)H:oxygen 5-oxidoreductase (rxn07336_c0), EC 1.14.19.20, 1.14.21.6
   NADP + Episterol <-> NADPH + 5,7,24(28)-Ergostatrienol  (cytosol)
   Genes: gnl_DSMZ_unitig_0_quiver_consensus_5207922_5207155

7. 5alpha-cholest-7-en-3beta-ol, NAD(P)H:oxygen 5-oxidoreductase (rxn15679_c0), EC 1.14.19.20, 1.14.21.6
   NADP + Episterol <-> H+ + NADPH + 5-Dehydroepisterol  (cytosol)
   Genes: gnl_DSMZ_unitig_0_quiver_consensus_5207922_5207155

Genes: gnl_DSMZ_unitig_0_quiver_consensus_5207922_5207155, gnl_DSMZ_unitig_0_quiver_consensus_1089036_1090142, gnl_DSMZ_unitig_0_quiver_consensus_5903965_5905017, gnl_DSMZ_unitig_0_quiver_consensus_7001237_7000155, gnl_DSMZ_unitig_0_quiver_consensus_5587308_5586325